One subsystem of 165186.0 (lanl/friendlyNets), a genome-scale metabolic model of uncultured Ruminococcus sp.: 3 reactions and 3 genes.
The model file names no subsystems; reactions are grouped by the subsystem or pathway that their identifiers have in BiGG, VMH, KEGG or MetaCyc, so a group may be only a fragment of its pathway.

1. adenosine 3',5'-bisphosphate,sulfite:oxidized-thioredoxin oxidoreductase (3'-phosphoadenosine-5'-phosphosulfate -forming), EC 1.8.4.8
   3-phosphoadenylylsulfate + trdrd → Adenosine 3-5-bisphosphate + H+ + Sulfite + trdox  (cytosol)
   Genes: SCI39564.1 or SCI33983.1 or SCI15246.1

2. hydrogen-sulfide:NADP+ oxidoreductase, EC 1.8.1.2, 1.8.2.2
   3 NADPH + 3 H+ + Sulfite → 3 H2O + 3 NADP + H2S  (cytosol)

3. rxn40040_c0
   5 H2O + 8 Cytochrome c3+ + H2S2O3 → 2 Sulfate + 11 H+ + 8 Cytochrome c2+  (cytosol)

Subsystem: Sulfur metabolism